all_models_refined (auz107/DS_Lab): Oxidative Phosphorylation
Organism: Escherichia coli
52 reactions and 99 genes.

- ADP [cytosol] + Phosphate [cytosol] + 4 H+ [periplasm] <-> ATP [cytosol] + 3 H+ [cytosol] + H2O [cytosol]. ATP synthase (four protons for one ATP) (periplasm) (EC 3.6.3.14), encoded by ((atpF and atpE and atpB) and (atpC and atpD and atpG and atpA and atpH) and atpI) or ((atpF and atpE and atpB) and (atpC and atpD and atpG and atpA and atpH)).
- gamma-butyrobetainyl-CoA + L-Carnitine <-> L-Carnitinyl-CoA + gamma-butyrobetaine in the cytosol. gamma-butyrobetainyl-CoA: carnitine CoA transferase (EC 2.8.3.21), encoded by caiB.
- L-Carnitinyl-CoA <-> D-carnitinyl-CoA in the cytosol. carnitine-CoA racemase (EC 5.1.1), encoded by caiD.
- L-Carnitine + crotonobetainyl-CoA <-> L-Carnitinyl-CoA + crotonobetaine in the cytosol. crotonobetainyl-CoA: carnitine CoA transferase (EC 2.8.3.21), encoded by caiB.
- L-Carnitinyl-CoA <-> crotonobetainyl-CoA + H2O in the cytosol. Carnityl-CoA dehydratse (EC 4.2.1.149), encoded by caiD.
- ATP + CoA + crotonobetaine -> ADP + crotonobetainyl-CoA + Phosphate in the cytosol. Crotonobetaine-CoA Ligase, encoded by caiC.
- ATP + CoA + L-Carnitine -> ADP + L-Carnitinyl-CoA + Phosphate in the cytosol. Carnitine-CoA Ligase, encoded by caiC.
- ATP + CoA + D-Carnitine -> ADP + D-carnitinyl-CoA + Phosphate in the cytosol. D-Carnitine-CoA Ligase, encoded by caiC.
- 2 H+ [cytosol] + 0.5 O2 [cytosol] + Ubiquinol-8 [cytosol] -> H2O [cytosol] + Ubiquinone-8 [cytosol] + 2 H+ [periplasm]. cytochrome oxidase bd (ubiquinol-8: 2 protons) (periplasm), encoded by (appC and appB) or (cydA and cydB).
- 4 H+ [cytosol] + 0.5 O2 [cytosol] + Ubiquinol-8 [cytosol] -> H2O [cytosol] + Ubiquinone-8 [cytosol] + 4 H+ [periplasm]. cytochrome oxidase bo3 (ubiquinol-8: 4 protons) (periplasm), encoded by cyoD and cyoC and cyoB and cyoA.
- 2 H+ [cytosol] + Ubiquinone-8 [cytosol] + Formate [periplasm] -> Ubiquinol-8 [cytosol] + CO2 [periplasm] + H+ [periplasm]. formate dehydrogenase (quinone-8) (periplasm), encoded by (fdoI and fdoH and fdoG) or (fdnG and fdnH and fdnI).
- Glycerol 3-phosphate + Ubiquinone-8 -> Dihydroxyacetone phosphate + Ubiquinol-8 in the cytosol. glycerol-3-phosphate dehydrogenase (ubiquinone-8), encoded by (glpA and glpB and glpC) or glpD.
- Ubiquinone-8 [cytosol] + D-Glucose [periplasm] + H2O [periplasm] -> Ubiquinol-8 [cytosol] + D-Gluconate [periplasm] + H+ [periplasm]. Glucose dehydrogenase (ubiquinone-8 as acceptor) (periplasm), encoded by gcd or yliI.
- 2 H+ [cytosol] + H2 [cytosol] + Ubiquinone-8 [cytosol] -> Ubiquinol-8 [cytosol] + 2 H+ [periplasm]. hydrogenase (ubiquinone-8: 2 protons) (periplasm), encoded by (hyaA and hyaB and hyaC) or (hybC and hybB and hybA and hybO) or (hycG and hycF and hycE and hycD and hycC and hycB).
- L-Lactate + Ubiquinone-8 -> Pyruvate + Ubiquinol-8 in the cytosol. L-Lactate dehydrogenase (ubiquinone), encoded by lldD or (ykgE and ykgF and ykgG).
- H2O + Pyruvate + Ubiquinone-8 -> Acetate + CO2 + Ubiquinol-8 in the cytosol. pyruvate oxidase, encoded by poxB.
- D-Lactate + Ubiquinone-8 -> Pyruvate + Ubiquinol-8 in the cytosol. D-lactate dehydrogenase, encoded by dld.
- 4 H+ [cytosol] + NADH [cytosol] + Ubiquinone-8 [cytosol] -> NAD+ [cytosol] + Ubiquinol-8 [cytosol] + 3 H+ [periplasm]. NADH dehydrogenase (ubiquinone-8 & 3 protons) (periplasm) (EC 1.6.5.3), encoded by nuoN and nuoM and nuoL and nuoK and nuoJ and nuoI and nuoH and nuoG and nuoF and nuoE and nuoC and nuoB and nuoA.
- H+ + NADH + Ubiquinone-8 -> NAD+ + Ubiquinol-8 in the cytosol. NADH dehydrogenase (ubiquinone-8 ), encoded by ndh.
- H+ + NADPH + Ubiquinone-8 -> NADP+ + Ubiquinol-8 in the cytosol. NADPH Quinone Reductase (Ubiquinone-8), encoded by mdaB.
- NAD+ + NADPH -> NADH + NADP+ in the cytosol. NAD transhydrogenase (EC 1.6.1.1, 1.6.1.2, 1.6.1.3), encoded by sthA or (pntB and pntA).
- 2 H+ [cytosol] + Nitrate [cytosol] + Ubiquinol-8 [cytosol] -> H2O [cytosol] + Nitrite [cytosol] + Ubiquinone-8 [cytosol] + 2 H+ [periplasm]. Nitrate reductase (Ubiquinol-8) (periplasm), encoded by (narV and narW and narY and narZ) or (narG and narH and narJ and narI).
- 5 H+ + 3 NADH + Nitrite -> 2 H2O + 3 NAD+ + Ammonium in the cytosol. nitrite Reductase (NADH) (EC 1.7.1.15, 1.7.1.4), encoded by nirB and nirD.
- ATP + Diphosphate <-> ADP + Inorganic triphosphate in the cytosol. polyphosphate kinase, encoded by ppk.
- ATP + Phosphate <-> ADP + Diphosphate in the cytosol. polyphosphate kinase, encoded by ppk.
- 2 O2 + Ubiquinol-8 -> 2 H+ + 2 Superoxide anion + Ubiquinone-8 in the cytosol. quinol monooxygenase (Ubiquinol-8), encoded by ygiN.
- Ubiquinone-8 + Succinate -> Fumarate + Ubiquinol-8 in the cytosol. succinate dehydrogenase (irreversible), encoded by sdhC and sdhD and sdhA and sdhB.
- NADH [cytosol] + NADP+ [cytosol] + 2 H+ [periplasm] -> 2 H+ [cytosol] + NAD+ [cytosol] + NADPH [cytosol]. NAD(P) transhydrogenase (periplasm) (EC 1.6.1.1), encoded by pntB and pntA.
- H+ + NADPH + Oxidized thioredoxin -> NADP+ + Reduced thioredoxin in the cytosol. thioredoxin reductase (NADPH) (EC 1.6.4.5, 1.8.1.9), encoded by (trxA and trxB) or (trxB and trxC).
- 2 H+ [cytosol] + Menaquinol 8 [cytosol] + 0.5 O2 [cytosol] -> H2O [cytosol] + Menaquinone 8 [cytosol] + 2 H+ [periplasm]. cytochrome oxidase bd (menaquinol-8: 2 protons) (periplasm), encoded by appC and appB.
- 2 H+ [cytosol] + Menaquinone 8 [cytosol] + Formate [periplasm] -> Menaquinol 8 [cytosol] + CO2 [periplasm] + H+ [periplasm]. Formate Dehydrogenase (menaquinone-8) (periplasm), encoded by (fdnG and fdnH and fdnI) or (fdoI and fdoH and fdoG).
- Dimethyl sulfoxide + Menaquinol 8 -> Dimethyl sulfide + H2O + Menaquinone 8 in the cytosol. Dimethyl sulfoxide reductase (Menaquinol 8), encoded by (ynfE and ynfF and ynfG and ynfH) or (dmsA and dmsB and dmsC).
- Glycerol 3-phosphate + Menaquinone 8 -> Dihydroxyacetone phosphate + Menaquinol 8 in the cytosol. glycerol-3-phosphate dehydrogenase (menaquinone-8), encoded by glpA and glpB and glpC.
- Menaquinol 8 [cytosol] + Dimethyl sulfoxide [periplasm] -> Menaquinone 8 [cytosol] + Dimethyl sulfide [periplasm] + H2O [periplasm]. Dimethyl sulfoxide reductase (Menaquinol 8) (periplasm), encoded by torZ and torY.
- 2 H+ [cytosol] + H2 [cytosol] + Menaquinone 8 [cytosol] -> Menaquinol 8 [cytosol] + 2 H+ [periplasm]. Hydrogenase (menaquinone8: 2 protons) (periplasm), encoded by (hyaA and hyaB and hyaC) or (hybC and hybB and hybA and hybO).
- 2 H+ [cytosol] + Menaquinol 8 [cytosol] + Nitrate [cytosol] -> H2O [cytosol] + Menaquinone 8 [cytosol] + Nitrite [cytosol] + 2 H+ [periplasm]. Nitrate reductase (Menaquinol-8) (periplasm), encoded by (narV and narW and narY and narZ) or (narG and narH and narJ and narI).
- L-Lactate + Menaquinone 8 -> Menaquinol 8 + Pyruvate in the cytosol. L-Lactate dehydrogenase (menaquinone), encoded by lldD or (ykgE and ykgF and ykgG).
- Menaquinol 8 + 2 O2 -> 2 H+ + Menaquinone 8 + 2 Superoxide anion in the cytosol. quinol monooxygenase (menaquinol 8), encoded by ygiN.
- H+ + Menaquinone 8 + NADH -> Menaquinol 8 + NAD+ in the cytosol. NADH dehydrogenase (menaquinone-8 & 0 protons), encoded by ndh.
- H+ + Menaquinol 8 + Trimethylamine N-oxide -> H2O + Menaquinone 8 + trimethylamine in the cytosol. Trimethylamine N-oxide reductase (menaquinol 8), encoded by (dmsA and dmsB and dmsC) or (ynfE and ynfF and ynfG and ynfH).
- 4 H+ [cytosol] + Menaquinone 8 [cytosol] + NADH [cytosol] -> Menaquinol 8 [cytosol] + NAD+ [cytosol] + 3 H+ [periplasm]. NADH dehydrogenase (menaquinone-8 & 3 protons) (periplasm) (EC 1.6.5.3), encoded by nuoN and nuoM and nuoL and nuoK and nuoJ and nuoI and nuoH and nuoG and nuoF and nuoE and nuoC and nuoB and nuoA.
- Menaquinol 8 [cytosol] + H+ [periplasm] + Trimethylamine N-oxide [periplasm] -> Menaquinone 8 [cytosol] + H2O [periplasm] + trimethylamine [periplasm]. Trimethylamine N-oxide reductase (menaquinol 8) (periplasm), encoded by (torC and torA) or (torZ and torY).
- H+ + Menaquinone 8 + NADPH -> Menaquinol 8 + NADP+ in the cytosol. NADPH Quinone Reductase (Menaquinone-8), encoded by mdaB.
- 2-Demethylmenaquinol 8 + Dimethyl sulfoxide -> 2-Demethylmenaquinone 8 + Dimethyl sulfide + H2O in the cytosol. Dimethyl sulfoxide reductase (Demethylmenaquinol 8), encoded by dmsA and dmsB and dmsC.
- 2-Demethylmenaquinone 8 + Glycerol 3-phosphate -> 2-Demethylmenaquinol 8 + Dihydroxyacetone phosphate in the cytosol. glycerol-3-phosphate dehydrogenase (demethylmenaquinone-8) (EC 1.1.99.5), encoded by glpA and glpB and glpC.
- 2-Demethylmenaquinol 8 [cytosol] + Dimethyl sulfoxide [periplasm] -> 2-Demethylmenaquinone 8 [cytosol] + Dimethyl sulfide [periplasm] + H2O [periplasm]. Dimethyl sulfoxide reductase (Demethylmenaquinol 8) (periplasm), encoded by torZ and torY.
- 2-Demethylmenaquinone 8 [cytosol] + 2 H+ [cytosol] + H2 [cytosol] -> 2-Demethylmenaquinol 8 [cytosol] + 2 H+ [periplasm]. Hydrogenase (Demethylmenaquinone-8: 2 protons) (periplasm) (EC 1.18.99.1), encoded by (hyaA and hyaB and hyaC) or (hybC and hybB and hybA and hybO).
- 2-Demethylmenaquinol 8 + H+ + Trimethylamine N-oxide -> 2-Demethylmenaquinone 8 + H2O + trimethylamine in the cytosol. Trimethylamine N-oxide reductase (demethylmenaquinol 8), encoded by dmsA and dmsB and dmsC.
- 2-Demethylmenaquinone 8 [cytosol] + 4 H+ [cytosol] + NADH [cytosol] -> 2-Demethylmenaquinol 8 [cytosol] + NAD+ [cytosol] + 3 H+ [periplasm]. NADH dehydrogenase (demethylmenaquinone-8 & 3 protons) (periplasm) (EC 1.6.5.3), encoded by nuoN and nuoM and nuoL and nuoK and nuoJ and nuoI and nuoH and nuoG and nuoF and nuoE and nuoC and nuoB and nuoA.
- 2-Demethylmenaquinol 8 [cytosol] + H+ [periplasm] + Trimethylamine N-oxide [periplasm] -> 2-Demethylmenaquinone 8 [cytosol] + H2O [periplasm] + trimethylamine [periplasm]. Trimethylamine N-oxide reductase (demethylmenaquinol 8) (periplasm), encoded by (torC and torA) or (torZ and torY).
- 2-Demethylmenaquinone 8 + H+ + NADH -> 2-Demethylmenaquinol 8 + NAD+ in the cytosol. NADH dehydrogenase (demethylmenaquinone-8 & 0 protons), encoded by ndh.
- 2-Demethylmenaquinone 8 + H+ + NADPH -> 2-Demethylmenaquinol 8 + NADP+ in the cytosol. NADPH Quinone Reductase (2-Demethylmenaquinone-8), encoded by mdaB.